One subsystem of iMK1208 (Sco-GEM), a genome-scale metabolic model of Streptomyces coelicolor A3(2): 16 reactions and 25 genes.
The model file names no subsystems; reactions are grouped by the subsystem or pathway that their identifiers have in BiGG, VMH, KEGG or MetaCyc, so a group may be only a fragment of its pathway.

reaction | equation | compartment | EC | gene rule | PMID
3-hydroxyisobutyryl-CoA hydrolase | (S)-3-Hydroxyisobutyryl-CoA + H2O -> 3-Hydroxy-2-methylpropanoate + CoA + H+ | cytoplasm | 3.1.2.4 | - | - Closed in the default model.
acetolactate synthase | H+ + 2 Pyruvate -> (S)-2-Acetolactate + CO2 | cytoplasm | 2.2.1.6 | (SCO5512 and SCO5513) or SCO2769 | -
dihydroxy-acid dehydratase (2,3-dihydroxy-3-methylbutanoate) | (R)-2,3-Dihydroxy-3-methylbutanoate -> 3-Methyl-2-oxobutanoate + H2O | cytoplasm | 4.2.1.9 | SCO1176 or SCO1888 or SCO3345 | -
2-isopropylmalate synthase | 3-Methyl-2-oxobutanoate + Acetyl-CoA + H2O -> 3-Carboxy-3-hydroxy-4-methylpentanoate + CoA + H+ | cytoplasm | 2.3.3.13 | SCO2528 or SCO5529 | -
2-isopropylmalate hydratase | 2-Isopropylmaleate + H2O <-> 3-Carboxy-3-hydroxy-4-methylpentanoate | cytoplasm | 4.2.1.33 | SCO5553 and SCO5554 | -
valine transaminase | 2-Oxoglutarate + L-Valine <-> 3-Methyl-2-oxobutanoate + L-Glutamate | cytoplasm | 2.6.1.42, 2.6.1.6 | SCO1546 or SCO5523 | -
isoleucine transaminase | 2-Oxoglutarate + L-Isoleucine <-> (S)-3-Methyl-2-oxopentanoate + L-Glutamate | cytoplasm | 2.6.1.42 | SCO1546 or SCO5523 | -
leucine transaminase | 2-Oxoglutarate + L-Leucine <-> 4-Methyl-2-oxopentanoate + L-Glutamate | cytoplasm | 2.6.1.42, 2.6.1.6, 2.6.1.67 | SCO1546 or SCO5523 | -
2-oxoisovalerate dehydrogenase (acylating; 4-methyl-2-oxopentaoate) | 4-Methyl-2-oxopentanoate + CoA + NAD+ -> CO2 + Isovaleryl-CoA + NADH | cytoplasm | - | ((SCO3816 and SCO3817) or (SCO3830 and SCO3831)) and (SCO3815 or SCO3829) and (SCO0884 or SCO2180 or SCO4919) | -
acyl-CoA dehydrogenase (Isovaleryl-CoA) | FAD + Isovaleryl-CoA -> 3-Methylbut-2-enoyl-CoA + FADH2 | cytoplasm | - | SCO2779 | -
Dihydroxy-acid dehydratase (2,3-dihydroxy-3-methylpentanoate) | (R)-2,3-Dihydroxy-3-methylpentanoate -> (S)-3-Methyl-2-oxopentanoate + H2O | cytoplasm | 4.2.1.9 | SCO1176 or SCO1888 or SCO3345 | -
3-isopropylmalate dehydrogenase | 3-Carboxy-2-hydroxy-4-methylpentanoate + NAD+ -> 3-Carboxy-4-methyl-2-oxopentanoate + H+ + NADH | cytoplasm | 1.1.1.85 | SCO5522 | -
2-Oxo-4-methyl-3-carboxypentanoate decarboxylation | 3-Carboxy-4-methyl-2-oxopentanoate + H+ -> 4-Methyl-2-oxopentanoate + CO2 | cytoplasm | 1.1.1.85 | none (spontaneous) | -
3-isopropylmalate dehydratase | 3-Carboxy-2-hydroxy-4-methylpentanoate <-> 2-Isopropylmaleate + H2O | cytoplasm | 4.2.1.33 | SCO5553 and SCO5554 | -
L-threonine deaminase | L-Threonine -> 2-Oxobutanoate + Ammonium | cytoplasm | 4.3.1.19 | SCO0821 or SCO4962 | -
2-aceto-2-hydroxybutanoate synthase | 2-Oxobutanoate + H+ + Pyruvate -> (S)-2-Aceto-2-hydroxybutanoate + CO2 | cytoplasm | 2.2.1.6 | (SCO5512 and SCO5513) or SCO2769 | -

Genes: SCO5512, SCO5513, SCO2769, SCO2779, SCO1176, SCO1888, SCO3345, SCO1546, SCO5523, SCO5522, SCO5553, SCO5554, SCO2528, SCO5529, SCO3816, SCO3817, SCO3830, SCO3831, SCO3815, SCO3829, SCO0884, SCO2180, SCO4919, SCO0821, SCO4962

Subsystem: Valine, leucine, and isoleucine metabolism